Cardiolipin Biosynthesis CL(11:0/19:0/i-20:0/i-22:0) (SMP0185457)

Organism: Homo sapiens
Category: Metabolite Pathway / Metabolic

Summary:
Cardiolipin (CL) is an important component of the inner mitochondrial membrane where it constitutes about 20% of the total lipid composition. It is essential for the optimal function of numerous enzymes that are involved in mitochondrial energy metabolism (Wikipedia). Cardiolipin biosynthesis occurs mainly in the mitochondria, but there also exists an alternative synthesis route for CDP-diacylglycerol that takes place in the endoplasmic reticulum. This second route may supplement this pathway. All membrane-localized enzymes are coloured dark green in the image. First, dihydroxyacetone phosphate (or glycerone phosphate) from glycolysis is used by the cytosolic enzyme glycerol-3-phosphate dehydrogenase [NAD(+)] to synthesize sn-glycerol 3-phosphate. Second, the mitochondrial outer membrane enzyme glycerol-3-phosphate acyltransferase esterifies an acyl-group to the sn-1 position of sn-glycerol 3-phosphate to form 1-acyl-sn-glycerol 3-phosphate (lysophosphatidic acid or LPA). Third, the enzyme 1-acyl-sn-glycerol-3-phosphate acyltransferase converts LPA into phosphatidic acid (PA or 1,2-diacyl-sn-glycerol 3-phosphate) by esterifying an acyl-group to the sn-2 position of the glycerol backbone. PA is then transferred to the inner mitochondrial membrane to continue cardiolipin synthesis. Fourth, magnesium-dependent phosphatidate cytidylyltransferase catalyzes the conversion of PA into CDP-diacylglycerol. Fifth, CDP-diacylglycerol--glycerol-3-phosphate 3-phosphatidyltransferase synthesizes phosphatidylglycerophosphate (PGP). Sixth, phosphatidylglycerophosphatase and protein-tyrosine phosphatase dephosphorylates PGP to form phosphatidylglycerol (PG). Last, cardiolipin synthase catalyzes the synthesis of cardiolipin by transferring a phosphatidyl group from a second CDP-diacylglycerol to PG. It requires a divalent metal cation cofactor.

Reactions among these elements:
1. Dihydroxyacetone phosphate + NADH => Glycerol 3-phosphate + NAD; enzyme: Glycerol-3-phosphate dehydrogenase [NAD(+)], cytoplasmic (GPD1)

Proteins:
Glycerol-3-phosphate dehydrogenase [NAD(+)], cytoplasmic (GPD1, P21695); 1-Acyl-sn-glycerol-3-phosphate acyltransferase epsilon (AGPAT5, Q9NUQ2); Phosphatidate cytidylyltransferase 2 (CDS2, O95674); CDP-diacylglycerol--glycerol-3-phosphate 3-phosphatidyltransferase, mitochondrial (PGS1, Q32NB8); Phosphatidylglycerophosphatase and protein-tyrosine phosphatase 1 (PTPMT1, Q8WUK0); Cardiolipin synthase (CRLS1, Q9UJA2); Glycerol-3-phosphate acyltransferase

Genes in the diagram:
GPAM

Metabolites:
CDP-DG(i-20:0/i-22:0); Coenzyme A; Cytidine monophosphate; Cytidine triphosphate; Dihydroxyacetone phosphate; Glycerol 3-phosphate; Hydrogen Ion; NAD; NADH; Nonadecanoyl-CoA; PG(16:0/16:0); Phosphate; Pyrophosphate; Undecanoyl-CoA; Water

References:
PMID 16678169, PMID 21173190, PMID 22409430, PMID 18238778, PMID 16460752, PMID 24549054, PMID 7772607, PMID 14702039, PMID 17974005